Peptide metabolism in Acinetobacter baumannii WC A 92
Subsystem of AGORA2 Acinetobacter baumannii WC A 92, a genome-scale metabolic model of Acinetobacter baumannii WC A 92, version 2.01. It holds 18 reactions and 6 genes.

1. Hydrolysis of L-alanyl-L-aspartate, EC 3.4.11.23
   L-alanyl-L-aspartate + Water <=> L-alanine + L-aspartate  (cytosol)
   Genes: (ACINWCA92_RS16530 or ACINWCA92_RS08140) or ACINWCA92_RS14180 or (ACINWCA92_RS16685 or ACINWCA92_RS10740) or ACINWCA92_RS14800

2. Hydrolysis of L-alanyl-L-glutamine, EC 3.4.11.23
   L-alanyl-L-glutamine + Water <=> L-alanine + L-glutamine  (cytosol)
   Genes: (ACINWCA92_RS08140 or ACINWCA92_RS16530) or ACINWCA92_RS14180 or (ACINWCA92_RS16685 or ACINWCA92_RS10740) or ACINWCA92_RS14800

3. Hydrolysis of L-alanyl-L-glutamate, EC 3.4.11.23
   L-alanyl-L-glutamate + Water <=> L-alanine + L-glutamate  (cytosol)
   Genes: (ACINWCA92_RS08140 or ACINWCA92_RS16530) or ACINWCA92_RS14180 or (ACINWCA92_RS10740 or ACINWCA92_RS16685) or ACINWCA92_RS14800

4. Hydrolysis of L-alanylglycine, EC 3.4.11.23
   L-alanylglycine + Water <=> L-alanine + Glycine  (cytosol)
   Genes: (ACINWCA92_RS08140 or ACINWCA92_RS16530) or ACINWCA92_RS14180 or (ACINWCA92_RS16685 or ACINWCA92_RS10740) or ACINWCA92_RS14800

5. Hydrolysis of L-alanyl-L-histidine, EC 3.4.11.23
   L-alanyl-L-histidine + Water <=> L-alanine + L-histidine  (cytosol)
   Genes: (ACINWCA92_RS16530 or ACINWCA92_RS08140) or ACINWCA92_RS14180 or (ACINWCA92_RS16685 or ACINWCA92_RS10740) or ACINWCA92_RS14800

6. Hydrolysis of L-alanyl-L-leucine, EC 3.4.11.23
   L-alanyl-L-leucine + Water <=> L-alanine + L-leucine  (cytosol)
   Genes: (ACINWCA92_RS08140 or ACINWCA92_RS16530) or ACINWCA92_RS14180 or (ACINWCA92_RS16685 or ACINWCA92_RS10740) or ACINWCA92_RS14800

7. Hydrolysis of L-alanyl-L-threonine, EC 3.4.11.23
   L-alanyl-L-threonine + Water <=> L-alanine + L-threonine  (cytosol)
   Genes: (ACINWCA92_RS16530 or ACINWCA92_RS08140) or ACINWCA92_RS14180 or (ACINWCA92_RS10740 or ACINWCA92_RS16685) or ACINWCA92_RS14800

8. Hydrolysis of L-methionyl-L-alanine, EC 3.4.11.23
   Water + L-methionyl-L-alanine <=> L-alanine + L-methionine  (cytosol)
   Genes: (ACINWCA92_RS08140 or ACINWCA92_RS16530) or ACINWCA92_RS14180 or (ACINWCA92_RS10740 or ACINWCA92_RS16685) or ACINWCA92_RS14800

9. Hydrolysis of Glycyl-L-methionine, EC 3.4.11.23
   Glycyl-L-methionine + Water <=> Glycine + L-methionine  (cytosol)
   Genes: (ACINWCA92_RS08140 or ACINWCA92_RS16530) or ACINWCA92_RS14180 or (ACINWCA92_RS16685 or ACINWCA92_RS10740) or ACINWCA92_RS14800

10. Hydrolysis of Glycyl-L-asparagine, EC 3.4.11.23
   Glycyl-L-asparagine + Water <=> L-asparagine + Glycine  (cytosol)
   Genes: (ACINWCA92_RS16530 or ACINWCA92_RS08140) or ACINWCA92_RS14180 or (ACINWCA92_RS10740 or ACINWCA92_RS16685) or ACINWCA92_RS14800

11. Hydrolysis of Glycyl-L-aspartate, EC 3.4.11.23
   Glycyl-L-aspartate + Water <=> L-aspartate + Glycine  (cytosol)
   Genes: (ACINWCA92_RS16530 or ACINWCA92_RS08140) or ACINWCA92_RS14180 or (ACINWCA92_RS10740 or ACINWCA92_RS16685) or ACINWCA92_RS14800

12. Hydrolysis of Glycyl-L-glutamine, EC 3.4.11.23
   Glycyl-L-glutamine + Water <=> L-glutamine + Glycine  (cytosol)
   Genes: (ACINWCA92_RS08140 or ACINWCA92_RS16530) or ACINWCA92_RS14180 or (ACINWCA92_RS16685 or ACINWCA92_RS10740) or ACINWCA92_RS14800

13. Hydrolysis of Glycyl-L-glutamate, EC 3.4.11.23
   Glycyl-L-glutamate + Water <=> L-glutamate + Glycine  (cytosol)
   Genes: (ACINWCA92_RS16530 or ACINWCA92_RS08140) or ACINWCA92_RS14180 or (ACINWCA92_RS16685 or ACINWCA92_RS10740) or ACINWCA92_RS14800

14. Hydrolysis of Glycylleucine, EC 3.4.11.2
   Glycylleucine + Water <=> Glycine + L-leucine  (cytosol)
   Genes: (ACINWCA92_RS08140 or ACINWCA92_RS16530) or ACINWCA92_RS14180 or (ACINWCA92_RS16685 or ACINWCA92_RS10740) or ACINWCA92_RS14800

15. Hydrolysis of Glycylphenylalanine, EC 3.4.11.2
   Glycylphenylalanine + Water <=> Glycine + L-phenylalanine  (cytosol)
   Genes: (ACINWCA92_RS16530 or ACINWCA92_RS08140) or ACINWCA92_RS14180 or (ACINWCA92_RS16685 or ACINWCA92_RS10740) or ACINWCA92_RS14800

16. Hydrolysis of Prolylglycine, EC 3.4.13.18
   Glycylproline + Water <=> Glycine + L-proline  (cytosol)
   Genes: (ACINWCA92_RS08140 or ACINWCA92_RS16530) or ACINWCA92_RS14180 or (ACINWCA92_RS16685 or ACINWCA92_RS10740) or ACINWCA92_RS14800

17. Hydrolysis of Glycyl-L-tyrosine, EC 3.4.11.23
   Glycyl-L-tyrosine + Water <=> Glycine + L-tyrosine  (cytosol)
   Genes: (ACINWCA92_RS16530 or ACINWCA92_RS08140) or ACINWCA92_RS14180 or (ACINWCA92_RS10740 or ACINWCA92_RS16685) or ACINWCA92_RS14800

18. Gly-Cys aminopeptidase
   Gly-Cys + Water => L-cysteine + Glycine  (cytosol)
   Genes: (ACINWCA92_RS08140 or ACINWCA92_RS16530) or ACINWCA92_RS14180 or (ACINWCA92_RS10740 or ACINWCA92_RS16685) or ACINWCA92_RS14800